Model Exported from COBRA Toolbox (arendma/COMMIT): Valine, leucine and isoleucine biosynthesis
Organism: Chlamydomonas reinhardtii
29 reactions and 21 genes.

1. ketol-acid reductoisomerase,  3-Hydroxy-3-methyl-2-oxobutanoic acid forming, EC 1.1.1.86, 5.4.99.3
   (S)-2-Acetolactate <=> 3-Hydroxy-3-methyl-2-oxobutanoic acid  (chloroplast)
   Genes: Cre10.g434750.t1.2

2. ketol-acid reductoisomerase, (R)-2,3-Dihydroxy-3-methylbutanoate forming, EC 1.1.1.86
   3-Hydroxy-3-methyl-2-oxobutanoic acid + H+ + NADPH => (R)-2,3-Dihydroxy-3-methylbutanoate + NADP+  (chloroplast)
   Genes: Cre10.g434750.t1.2

3. dihydroxy-acid dehydratase, 3-Methyl-2-oxobutanoate, chloroplast, EC 4.2.1.9
   (R)-2,3-Dihydroxy-3-methylbutanoate => 3-Methyl-2-oxobutanoate + H2O  (chloroplast)
   Genes: Cre03.g206600.t1.2

4. dihydroxy-acid dehydratase
   (R)-2,3-Dihydroxy-3-methylpentanoate => (S)-3-Methyl-2-oxopentanoate + H2O  (cytosol)
   Genes: Cre03.g206600.t1.2

5. branched-chain-amino-acid transaminase
   (S)-3-Methyl-2-oxopentanoate + L-Glutamate <=> 2-Oxoglutarate + L-Isoleucine  (cytosol)
   Genes: Cre10.g458050.t1.2

6. branched-chain-amino-acid transaminase, glutamate forming
   2-Oxoglutarate + L-Leucine <=> 4-Methyl-2-oxopentanoate + L-Glutamate  (cytosol)
   Genes: Cre10.g458050.t1.2

7. branched-chain-amino-acid transaminase, valine forming
   2-Oxoglutarate + L-Valine => 3-Methyl-2-oxobutanoate + L-Glutamate  (cytosol)
   Genes: Cre10.g458050.t1.2

8. 2-isopropylmalate synthase
   3-Methyl-2-oxobutanoate + Acetyl-CoA + H2O => 3-Carboxy-3-hydroxy-4-methylpentanoate + CoA + H+  (cytosol)
   Genes: Cre06.g258733.t1.1 or Cre06.g258733.t2.1

9. 3-isopropylmalate dehydratase
   3-Carboxy-3-hydroxy-4-methylpentanoate <=> 2-Isopropylmaleate + H2O  (cytosol)
   Genes: Cre01.g004500.t1.2 and Cre06.g252650.t1.2

10. 3-isopropylmalate dehydratase, 3-Carboxy-2-hydroxy-4-methylpentanoate forming
   2-Isopropylmaleate + H2O <=> 3-Carboxy-2-hydroxy-4-methylpentanoate  (cytosol)
   Genes: Cre01.g004500.t1.2 and Cre06.g252650.t1.2

11. 3-isopropylmalate dehydrogenase
   3-Carboxy-2-hydroxy-4-methylpentanoate + NAD+ => 3-Carboxy-4-methyl-2-oxopentanoate + H+ + NADH  (cytosol)
   Genes: Cre07.g325400.t1.2

12. 4-Methyl-2-oxopentanoate conversion
   3-Carboxy-4-methyl-2-oxopentanoate + H+ => 4-Methyl-2-oxopentanoate + CO2  (cytosol)

13. isoleucine---tRNA ligase
   ATP + L-Isoleucine + tRNA(Ile) => AMP + H+ + L-Isoleucyl-tRNA(Ile) + Diphosphate  (cytosol)
   Genes: Cre16.g651750.t1.2 or Cre16.g651650.t1.1

14. isoleucine-tRNA aminoacylhydrolase
   H2O + L-Isoleucyl-tRNA(Ile) => L-Isoleucine + tRNA(Ile)  (cytosol)
   Genes: Cre17.g747297.t1.1 or Cre02.g076600.t1.2

15. dihydroxy-acid dehydratase, 3-Methyl-2-oxobutanoate
   (R)-2,3-Dihydroxy-3-methylbutanoate => 3-Methyl-2-oxobutanoate + H2O  (cytosol)
   Genes: Cre03.g206600.t1.2

16. threonine ammonia-lyase, EC 4.3.1.19
   L-Threonine => 2-Oxobutanoate + Ammonium  (chloroplast)
   Genes: Cre02.g073200.t1.2

17. acetolactate synthase, 2-Aceto-2-hydroxybutanoate forming, EC 2.2.1.6
   2-(alpha-Hydroxyethyl)thiamine diphosphate + 2-Oxobutanoate => (S)-2-Aceto-2-hydroxybutanoate + Thiamine diphosphate  (chloroplast)
   Genes: Cre01.g055453.t1.1 and Cre09.g386758.t1.1

18. ketol-acid reductoisomerase, EC 1.1.1.86, 5.4.99.3
   (S)-2-Aceto-2-hydroxybutanoate <=> (R)-3-Hydroxy-3-methyl-2-oxopentanoate  (chloroplast)
   Genes: Cre10.g434750.t1.2

19. ketol-acid reductoisomerase, (R)-2,3-Dihydroxy-3-methylpentanoate forming, EC 1.1.1.86
   (R)-3-Hydroxy-3-methyl-2-oxopentanoate + H+ + NADPH => (R)-2,3-Dihydroxy-3-methylpentanoate + NADP+  (chloroplast)
   Genes: Cre10.g434750.t1.2

20. dihydroxy-acid dehydratase, chloroplast, EC 4.2.1.9
   (R)-2,3-Dihydroxy-3-methylpentanoate => (S)-3-Methyl-2-oxopentanoate + H2O  (chloroplast)
   Genes: Cre03.g206600.t1.2

21. branched-chain-amino-acid transaminase, chloroplast, EC 2.6.1.42
   (S)-3-Methyl-2-oxopentanoate + L-Glutamate <=> 2-Oxoglutarate + L-Isoleucine  (chloroplast)
   Genes: Cre10.g458050.t1.2 or Cre02.g081400.t1.2

22. branched-chain-amino-acid transaminase, glutamate forming, chloroplast, EC 2.6.1.42, 2.6.1.6, 2.6.1.67
   2-Oxoglutarate + L-Leucine <=> 4-Methyl-2-oxopentanoate + L-Glutamate  (chloroplast)
   Genes: Cre10.g458050.t1.2 or Cre02.g081400.t1.2

23. branched-chain-amino-acid transaminase, valine forming, chloroplast, EC 2.6.1.42, 2.6.1.6
   2-Oxoglutarate + L-Valine => 3-Methyl-2-oxobutanoate + L-Glutamate  (chloroplast)
   Genes: Cre10.g458050.t1.2 or Cre02.g081400.t1.2

24. valine---tRNA ligase, chloroplast, EC 6.1.1.9
   ATP + tRNA(Val) + L-Valine => AMP + H+ + Diphosphate + L-Valyl-tRNA(Val)  (chloroplast)
   Genes: Cre12.g537100.t1.2 or Cre07.g350500.t1.2

25. isoleucine---tRNA ligase
   ATP + L-Isoleucine + tRNA(Ile) => AMP + H+ + L-Isoleucyl-tRNA(Ile) + Diphosphate  (mitochondria)
   Genes: Cre16.g689871.t1.1

26. leucine---tRNA ligase
   ATP + L-Leucine + tRNA(Leu) => AMP + H+ + L-Leucyl-tRNA(Leu) + Diphosphate  (cytosol)
   Genes: Cre13.g578451.t1.1 or Cre06.g293582.t1.1

27. leucine-tRNA aminoacylhydrolase
   H2O + L-Leucyl-tRNA(Leu) => L-Leucine + tRNA(Leu)  (cytosol)
   Genes: Cre17.g747297.t1.1 or Cre02.g076600.t1.2

28. valine---tRNA ligase
   ATP + tRNA(Val) + L-Valine => AMP + H+ + Diphosphate + L-Valyl-tRNA(Val)  (cytosol)
   Genes: Cre12.g537100.t1.2 or Cre07.g350500.t1.2

29. Valine-tRNA aminoacylhydrolase
   H2O + L-Valyl-tRNA(Val) => tRNA(Val) + L-Valine  (cytosol)
   Genes: Cre17.g747297.t1.1 or Cre02.g076600.t1.2